modelKMX_EST (edkerk/pcSecYeastSpecies): Reactions with no subsystem (part 14 of 107)
Organism: an organism or community that the file does not name
17129 reactions and 738 genes.

reaction | equation | compartment | EC | gene rule | PMID
beta-D-fructose-2,6-bisphosphate 2-phosphohydrolase | H2O + beta-D-fructose 2,6-bisphosphate -> phosphate + D-fructose 6-phosphate | cytoplasm | - | KLMA_50193 | -
Fructose 6-phosphate conversions (beta-D-Fructose6-phosphate=>Fructose6-phosphate) | beta-D-fructose 6-phosphate -> D-fructose 6-phosphate | cytoplasm | - | - | -
D-Glucitol:NAD+ 2-oxidoreductase | H+ + NADH + D-fructose -> NAD + D-glucitol | cytoplasm | - | KLMA_70044 | -
D-Glucitol:NAD+ 2-oxidoreductase | NAD + D-glucitol -> H+ + NADH + D-fructose | cytoplasm | - | KLMA_70044 | -
D-Mannitol:NAD+ 2-oxidoreductase | H+ + NADH + D-fructose -> NAD + D-mannitol | cytoplasm | - | KLMA_70044 | -
D-Mannitol:NAD+ 2-oxidoreductase | NAD + D-mannitol -> H+ + NADH + D-fructose | cytoplasm | - | KLMA_70044 | -
ATP:D-fructose 6-phosphotransferase | ATP + D-fructose -> H+ + ADP + D-fructose 6-phosphate | cytoplasm | - | KLMA_60412 | -
Triacylglycerol acylhydrolase | H2O + triglyceride -> 1,2-diacyl-sn-glycerol + fatty acid | cytoplasm | - | KLMA_60415 | -
Triacylglycerol acylhydrolase | H2O + triglyceride -> 1,2-diacyl-sn-glycerol + fatty acid | cytoplasm | - | KLMA_60426 | -
Triacylglycerol acylhydrolase | H2O + triglyceride -> 1,2-diacyl-sn-glycerol + fatty acid | cytoplasm | - | KLMA_10741 | -
Triacylglycerol acylhydrolase | H2O + triglyceride -> 1,2-diacyl-sn-glycerol + fatty acid | cytoplasm | - | KLMA_10124 | -
Triacylglycerol acylhydrolase | H2O + triglyceride -> 1,2-diacyl-sn-glycerol + fatty acid | cytoplasm | - | KLMA_10508 | -
Triacylglycerol acylhydrolase | H2O + triglyceride -> 1,2-diacyl-sn-glycerol + fatty acid | cytoplasm | - | KLMA_10402 | -
1-Acyl-sn-glycero-3-phosphocholine acylhydrolase | H2O + 1-acylglycerophosphocholine -> fatty acid + sn-glycero-3-phosphocholine | cytoplasm | - | KLMA_50177 | -
1-Acyl-sn-glycero-3-phosphocholine acylhydrolase | H2O + 1-acylglycerophosphocholine -> fatty acid + sn-glycero-3-phosphocholine | cytoplasm | - | KLMA_10260 | -
1-Acyl-sn-glycero-3-phosphocholine acylhydrolase | H2O + 1-acylglycerophosphocholine -> fatty acid + sn-glycero-3-phosphocholine | cytoplasm | - | KLMA_30152 | -
Dodecanoyl-[acyl-carrier protein]:malonyl-CoA C-acyltransferase(decarboxylating, oxoacyl- and enoyl-reducing) | NAD + dodecanoyl-[acp] -> H+ + NADH + trans-dodec-2-enoyl-[acp] | cytoplasm | - | KLMA_40526 | -
Dodecanoyl-[acyl-carrier protein]:malonyl-CoA C-acyltransferase(decarboxylating, oxoacyl- and enoyl-reducing) | H+ + NADH + trans-dodec-2-enoyl-[acp] -> NAD + dodecanoyl-[acp] | cytoplasm | - | KLMA_70219 | -
Dodecanoyl-[acyl-carrier protein]:malonyl-CoA C-acyltransferase(decarboxylating, oxoacyl- and enoyl-reducing) | NAD + dodecanoyl-[acp] -> H+ + NADH + trans-dodec-2-enoyl-[acp] | cytoplasm | - | KLMA_70219 | -
Dodecanoyl-[acyl-carrier protein]: malonyl-CoA C-acyltransferase(decarboxylating, oxoacyl- and enoyl-reducing and thioester-hydrolysing) | H+ + NADPH + trans-dodec-2-enoyl-[acp] -> NADP(+) + dodecanoyl-[acp] | cytoplasm | - | KLMA_60271 | -
(3R)-3-Hydroxybutanoyl-[acyl-carrier-protein] hydro-lyase | H2O + trans-dodec-2-enoyl-[acp] -> (R)-3-hydroxydodecanoyl-[acp] | cytoplasm | - | KLMA_40526 | -
(3R)-3-Hydroxybutanoyl-[acyl-carrier-protein] hydro-lyase | (R)-3-hydroxydodecanoyl-[acp] -> H2O + trans-dodec-2-enoyl-[acp] | cytoplasm | - | KLMA_40526 | -
(3R)-3-Hydroxybutanoyl-[acyl-carrier-protein] hydro-lyase | H2O + trans-dodec-2-enoyl-[acp] -> (R)-3-hydroxydodecanoyl-[acp] | cytoplasm | - | KLMA_70219 | -
(3R)-3-Hydroxybutanoyl-[acyl-carrier-protein] hydro-lyase | (R)-3-hydroxydodecanoyl-[acp] -> H2O + trans-dodec-2-enoyl-[acp] | cytoplasm | - | KLMA_70219 | -
Thymidylate 5'-phosphohydrolase | H2O + dTMP -> 2 H+ + phosphate + thymidine | cytoplasm | - | KLMA_30643 | -
Thymidylate 5'-phosphohydrolase | H2O + dTMP -> 2 H+ + phosphate + thymidine | cytoplasm | - | KLMA_30679 | -
ATP:dTMP phosphotransferase | ATP + dTMP -> 2 H+ + ADP + dTDP | cytoplasm | - | KLMA_50226 | -
dTDP phosphohydrolase | H+ + H2O + dTDP -> phosphate + dTMP | cytoplasm | - | KLMA_50381 | -
ATP:dTDP phosphotransferase | H+ + ATP + dTDP -> ADP + dTTP | cytoplasm | - | KLMA_10663 | -
dTTP nucleotidohydrolase | H2O + dTTP -> 2 H+ + phosphate + dTDP | cytoplasm | - | KLMA_50381 | -
dTTP:cytidine 5'-phosphotransferase | cytidine + dTTP -> 2 H+ + CMP + dTDP | cytoplasm | - | KLMA_50229 | -
dTTP:cytidine 5'-phosphotransferase | cytidine + dTTP -> 2 H+ + CMP + dTDP | cytoplasm | - | KLMA_60464 | -
dTTP:uridine 5'-phosphotransferase | uridine + dTTP -> 2 H+ + UMP + dTDP | cytoplasm | - | KLMA_50229 | -
dTTP:uridine 5'-phosphotransferase | uridine + dTTP -> 2 H+ + UMP + dTDP | cytoplasm | - | KLMA_60464 | -
NAD[c]+xylitol[c]<=>D-xylose[c]+H+[c]+NADH[c] | H+ + NADH + D-xylose -> NAD + xylitol | cytoplasm | - | KLMA_10683 | -
Xylitol:NAD+ 2-oxidoreductase (D-xylulose-forming) | NAD + xylitol -> H+ + NADH + D-xylulose | cytoplasm | - | KLMA_70044 | -
ATP:D-xylulose 5-phosphotransferase | ATP + D-xylulose -> H+ + ADP + D-xylulose 5-phosphate | cytoplasm | - | KLMA_80066 | -
Xylitol:NAD+ 2-oxidoreductase (D-xylulose-forming) | H+ + NADH + D-xylulose -> NAD + xylitol | cytoplasm | - | KLMA_70044 | -
xylitol:NAD oxidoreductase | NAD + xylitol -> H+ + NADH + L-xylulose | cytoplasm | - | KLMA_70044 | -
L-arabinitol:NAD+ 4-oxidoreductase (L-xylulose-forming) | H+ + NADH + L-xylulose -> NAD + L-arabinitol | cytoplasm | - | KLMA_70044 | -
L-arabinitol:NAD+ 4-oxidoreductase (L-xylulose-forming) | NAD + L-arabinitol -> H+ + NADH + L-xylulose | cytoplasm | - | KLMA_70044 | -
xylitol:NAD oxidoreductase | H+ + NADH + L-xylulose -> NAD + xylitol | cytoplasm | - | KLMA_70044 | -
NAD[c]+xylitol[c]<=>D-xylose[c]+H+[c]+NADH[c] | NAD + xylitol -> H+ + NADH + D-xylose | cytoplasm | - | KLMA_10683 | -
L-2-Aminoadipate-6-semialdehyde:NAD(P)+ 6-oxidoreductase | AMP + alpha-aminoadipoyl-S-acyl enzyme -> L-2-aminoadipate adenylate + holo-Lys2 | cytoplasm | - | KLMA_80299 | -
homocitrate[c]<=>homoisocitrate[c] | homoisocitrate -> homocitrate | cytoplasm | - | KLMA_30527 | -
ATP:thiamine-diphosphate phosphotransferase | TDP + ATP -> 2 H+ + ADP + TTP | cytoplasm | - | KLMA_40487 | -
ATP:thiamine-diphosphate phosphotransferase | TDP + ATP -> 2 H+ + ADP + TTP | cytoplasm | - | KLMA_20566 | -
2-phospho-D-glycerate hydro-lyase (phosphoenolpyruvate-forming) | phosphoenolpyruvate + H2O -> 2-phospho-D-glyceric acid | cytoplasm | - | KLMA_10462 | -
2-phospho-D-glycerate hydro-lyase (phosphoenolpyruvate-forming) | 2-phospho-D-glyceric acid -> phosphoenolpyruvate + H2O | cytoplasm | - | KLMA_10462 | -
GTP:pyruvate 2-O-phosphotransferase | 2 H+ + phosphoenolpyruvate + GDP -> pyruvate + GTP | cytoplasm | - | KLMA_60219 | -
Phosphoenolpyruvate:D-erythrose-4-phosphate C-(1-carboxyvinyl)transferase (phosphate hydrolysing, 2-carboxy-2-oxoethyl-forming) | phosphoenolpyruvate + H2O + D-erythrose 4-phosphate -> phosphate + 7-phospho-2-dehydro-3-deoxy-D-arabino-heptonic acid | cytoplasm | - | KLMA_20414 | -
Phosphoenolpyruvate:3-phosphoshikimate 5-O-(1-carboxyvinyl)-transferase | phosphoenolpyruvate + 3-phosphoshikimic acid -> phosphate + 5-O-(1-carboxyvinyl)-3-phosphoshikimic acid | cytoplasm | - | KLMA_40161 | -
5-O-(1-Carboxyvinyl)-3-phosphoshikimate phosphate-lyase (chorismate-forming) | 5-O-(1-carboxyvinyl)-3-phosphoshikimic acid -> phosphate + chorismate | cytoplasm | - | KLMA_80099 | -
chorismate pyruvate-lyase (amino-accepting; anthranilate-forming) | ammonium + chorismate -> H+ + pyruvate + H2O + anthranilate | cytoplasm | - | KLMA_80344 and KLMA_30029 | -
Chorismate pyruvatemutase | chorismate -> prephenate | cytoplasm | - | KLMA_80332 | -
2-Phospho-D-glycerate 2,3-phosphomutase | 2-phospho-D-glyceric acid -> 3-phosphoglycerate | cytoplasm | - | KLMA_40124 | -
ATP:3-phospho-D-glycerate 1-phosphotransferase | ATP + 3-phosphoglycerate -> ADP + 1,3-bisphospho-D-glycerate | cytoplasm | - | KLMA_10540 | -
ATP:3-phospho-D-glycerate 1-phosphotransferase | ADP + 1,3-bisphospho-D-glycerate -> ATP + 3-phosphoglycerate | cytoplasm | - | KLMA_10540 | -
2-Phospho-D-glycerate 2,3-phosphomutase | 3-phosphoglycerate -> 2-phospho-D-glyceric acid | cytoplasm | - | KLMA_40124 | -
2-Phospho-D-glycerate 2,3-phosphomutase | 2-phospho-D-glyceric acid -> 3-phosphoglycerate | cytoplasm | - | KLMA_20098 | -
2-Phospho-D-glycerate 2,3-phosphomutase | 3-phosphoglycerate -> 2-phospho-D-glyceric acid | cytoplasm | - | KLMA_20098 | -
2-Phospho-D-glycerate 2,3-phosphomutase | 2-phospho-D-glyceric acid -> 3-phosphoglycerate | cytoplasm | - | KLMA_10182 | -
2-Phospho-D-glycerate 2,3-phosphomutase | 3-phosphoglycerate -> 2-phospho-D-glyceric acid | cytoplasm | - | KLMA_10182 | -
2-Phospho-D-glycerate 2,3-phosphomutase | 2-phospho-D-glyceric acid -> 3-phosphoglycerate | cytoplasm | - | KLMA_10305 | -
2-Phospho-D-glycerate 2,3-phosphomutase | 3-phosphoglycerate -> 2-phospho-D-glyceric acid | cytoplasm | - | KLMA_10305 | -
3-Phospho-D-glycerate:NAD+ 2-oxidoreductase | NAD + 3-phosphoglycerate -> H+ + NADH + 3-phospho-hydroxypyruvate | cytoplasm | - | KLMA_30477 | -
O-phospho-L-serine phosphohydrolase | H2O + 3-phospho-serine -> phosphate + L-serine | cytoplasm | - | KLMA_60078 | -
Succinate-semialdehyde:NAD+ oxidoreductase | H2O + NAD + succinic semialdehyde -> 2 H+ + NADH + succinate | cytoplasm | - | KLMA_30136 | -
Succinate-semialdehyde:NAD+ oxidoreductase | H2O + NAD + succinic semialdehyde -> 2 H+ + NADH + succinate | cytoplasm | - | KLMA_60125 | -
(1S,2R)-1-C-(indol-3-yl)glycerol 3-phosphate D-glyceraldehyde-3-phosphate-lyase | 1-C-(indol-3-yl)glycerol 3-phosphate -> D-glyceraldehyde 3-phosphate + indole | cytoplasm | - | KLMA_20046 | -
N-(5-Phospho-beta-D-ribosyl)anthranilate ketol-isomerase | 1-(2-carboxyphenylamino)-1-deoxy-D-ribulose 5-phosphate -> N-(5-phospho-beta-D-ribosyl)anthranilate | cytoplasm | - | KLMA_60130 | -
N-(5-Phospho-beta-D-ribosyl)anthranilate ketol-isomerase | N-(5-phospho-beta-D-ribosyl)anthranilate -> 1-(2-carboxyphenylamino)-1-deoxy-D-ribulose 5-phosphate | cytoplasm | - | KLMA_30029 | -
N-(5-Phospho-beta-D-ribosyl)anthranilate ketol-isomerase | 1-(2-carboxyphenylamino)-1-deoxy-D-ribulose 5-phosphate -> N-(5-phospho-beta-D-ribosyl)anthranilate | cytoplasm | - | KLMA_30029 | -
Inosine 5'-monophosphate phosphohydrolase | H2O + IMP -> phosphate + inosine | cytoplasm | - | KLMA_30679 | -
IMP 1,2-hydrolase (decyclizing) | H2O + IMP -> phosphoribosyl-formamido-carboxamide | cytoplasm | - | KLMA_40081 | -
IMP:NAD+ oxidoreductase | H2O + NAD + IMP -> H+ + NADH + xanthosine-5-phosphate | cytoplasm | - | KLMA_50183 | -
IMP:NAD+ oxidoreductase | H+ + NADH + xanthosine-5-phosphate -> H2O + NAD + IMP | cytoplasm | - | KLMA_50183 | -
IMP:diphosphate phospho-D-ribosyltransferase | diphosphate + IMP -> PRPP + hypoxanthine | cytoplasm | - | KLMA_10294 | -
IMP:diphosphate phospho-D-ribosyltransferase | diphosphate + IMP -> PRPP + hypoxanthine | cytoplasm | - | KLMA_40502 | -
Xanthosine-5'-phosphate:ammonia ligase (AMP-forming) | ATP + ammonium + xanthosine-5-phosphate -> 2 H+ + AMP + diphosphate + GMP | cytoplasm | - | KLMA_10317 | -
Guanosine 5'-monophosphate phosphohydrolase | H2O + GMP -> phosphate + guanosine | cytoplasm | - | KLMA_30679 | -
GMP:diphosphate 5-phospho-alpha-D-ribosyltransferase | diphosphate + GMP -> PRPP + guanine | cytoplasm | - | KLMA_40587 | -
GMP:diphosphate 5-phospho-alpha-D-ribosyltransferase | diphosphate + GMP -> PRPP + guanine | cytoplasm | - | KLMA_10294 | -
GMP:diphosphate 5-phospho-alpha-D-ribosyltransferase | diphosphate + GMP -> PRPP + guanine | cytoplasm | - | KLMA_40502 | -
XMP:pyrophosphate phosphoribosyltransferase | diphosphate + xanthosine-5-phosphate -> PRPP + 9H-xanthine | cytoplasm | - | KLMA_10294 | -
XMP:pyrophosphate phosphoribosyltransferase | diphosphate + xanthosine-5-phosphate -> PRPP + 9H-xanthine | cytoplasm | - | KLMA_40502 | -
Xanthosine 5'-phosphate phosphohydrolase | H2O + xanthosine-5-phosphate -> phosphate + xanthosine | cytoplasm | - | KLMA_30643 | -
Xanthosine:orthophosphate ribosyltransferase | phosphate + xanthosine -> alpha-D-ribose 1-phosphate + 9H-xanthine | cytoplasm | - | KLMA_70249 | -
Xanthosine 5'-phosphate phosphohydrolase | H2O + xanthosine-5-phosphate -> phosphate + xanthosine | cytoplasm | - | KLMA_30679 | -
Fructose 1-6-biphosphate conversions (beta-D-Fructose1,6-phosphate=>Fructose1,6-phosphate) | 4 H+ + beta-D-fructose 1,6-bisphosphate -> D-fructose 1,6-bisphosphate | cytoplasm | - | - | -
G00011[c]+4 H2O[c]<=>4 D-mannose[c]+G00012[c] | 4 H2O + G00011 -> 4 D-mannose + G00012 | cytoplasm | - | KLMA_40509 | -
ATP:D-mannose 6-phosphotransferase | H+ + ATP + D-mannose -> ADP + D-mannose 6-phosphate | cytoplasm | - | KLMA_60412 | -
G00011[c]+4 H2O[c]<=>4 D-mannose[c]+G00012[c] | 4 D-mannose + G00012 -> 4 H2O + G00011 | cytoplasm | - | KLMA_40509 | -
alpha 1,2-mannosyloligosaccharide alpha-D-mannohydrolase | H2O + G00011 -> D-mannose + G10694 | cytoplasm | - | KLMA_40509 | -
alpha 1,2-mannosyloligosaccharide alpha-D-mannohydrolase | D-mannose + G10694 -> H2O + G00011 | cytoplasm | - | KLMA_40509 | -
G10614[c]+G10694[c]<=>G01813[c]+G10620[c] | G10614 + G10694 -> G10620 + G01813 | cytoplasm | - | KLMA_30031 | -
G10614[c]+G10694[c]<=>G01813[c]+G10620[c] | G10620 + G01813 -> G10614 + G10694 | cytoplasm | - | KLMA_30031 | -
G10614[c]+G10694[c]<=>G01813[c]+G10620[c] | G10614 + G10694 -> G10620 + G01813 | cytoplasm | - | KLMA_40267 | -
G10614[c]+G10694[c]<=>G01813[c]+G10620[c] | G10620 + G01813 -> G10614 + G10694 | cytoplasm | - | KLMA_40267 | -
G10614[c]+G10842[c]<=>G10620[c]+G10843[c] | G10614 + G10842 -> G10620 + G10843 | cytoplasm | - | KLMA_80063 | -
G10614[c]+G10842[c]<=>G10620[c]+G10843[c] | G10620 + G10843 -> G10614 + G10842 | cytoplasm | - | KLMA_80063 | -
G10614[c]+G10842[c]<=>G10620[c]+G10843[c] | G10614 + G10842 -> G10620 + G10843 | cytoplasm | - | KLMA_80064 | -
G10614[c]+G10842[c]<=>G10620[c]+G10843[c] | G10620 + G10843 -> G10614 + G10842 | cytoplasm | - | KLMA_80064 | -
G10614[c]+G10842[c]<=>G10620[c]+G10843[c] | G10614 + G10842 -> G10620 + G10843 | cytoplasm | - | KLMA_50368 | -
G10614[c]+G10842[c]<=>G10620[c]+G10843[c] | G10620 + G10843 -> G10614 + G10842 | cytoplasm | - | KLMA_50368 | -
G10614[c]+G10843[c]<=>G10620[c]+G11055[c] | G10614 + G10843 -> G10620 + G11055 | cytoplasm | - | KLMA_80063 | -
G10614[c]+G10843[c]<=>G10620[c]+G11055[c] | G10620 + G11055 -> G10614 + G10843 | cytoplasm | - | KLMA_80063 | -
G10614[c]+G10843[c]<=>G10620[c]+G11055[c] | G10614 + G10843 -> G10620 + G11055 | cytoplasm | - | KLMA_80064 | -
G10614[c]+G10843[c]<=>G10620[c]+G11055[c] | G10620 + G11055 -> G10614 + G10843 | cytoplasm | - | KLMA_80064 | -
G10614[c]+G10843[c]<=>G10620[c]+G11055[c] | G10614 + G10843 -> G10620 + G11055 | cytoplasm | - | KLMA_50368 | -
G10614[c]+G10843[c]<=>G10620[c]+G11055[c] | G10620 + G11055 -> G10614 + G10843 | cytoplasm | - | KLMA_50368 | -
G10614[c]+mannan[c]<=>G10620[c]+G10737[c] | mannan + G10614 -> G10620 + G10737 | cytoplasm | - | KLMA_80225 | -
G10614[c]+mannan[c]<=>G10620[c]+G10737[c] | G10620 + G10737 -> mannan + G10614 | cytoplasm | - | KLMA_70427 | -
G10614[c]+mannan[c]<=>G10620[c]+G10737[c] | mannan + G10614 -> G10620 + G10737 | cytoplasm | - | KLMA_30349 | -
G10614[c]+mannan[c]<=>G10620[c]+G10737[c] | G10620 + G10737 -> mannan + G10614 | cytoplasm | - | KLMA_80225 | -
G10614[c]+G10737[c]<=>G10620[c]+G10842[c] | G10614 + G10737 -> G10620 + G10842 | cytoplasm | - | KLMA_70427 | -
G10614[c]+mannan[c]<=>G10620[c]+G10737[c] | G10620 + G10737 -> mannan + G10614 | cytoplasm | - | KLMA_30349 | -
G10614[c]+G10737[c]<=>G10620[c]+G10842[c] | G10614 + G10737 -> G10620 + G10842 | cytoplasm | - | KLMA_80225 | -
G10614[c]+G10737[c]<=>G10620[c]+G10842[c] | G10620 + G10842 -> G10614 + G10737 | cytoplasm | - | KLMA_70427 | -
G10614[c]+G10737[c]<=>G10620[c]+G10842[c] | G10614 + G10737 -> G10620 + G10842 | cytoplasm | - | KLMA_30349 | -
G10614[c]+G10737[c]<=>G10620[c]+G10842[c] | G10620 + G10842 -> G10614 + G10737 | cytoplasm | - | KLMA_80225 | -
G10614[c]+G10737[c]<=>G10620[c]+G10842[c] | G10620 + G10842 -> G10614 + G10737 | cytoplasm | - | KLMA_30349 | -
N-Acetyl-D-glucosamine 1-phosphate 1,6-phosphomutase | N-acetyl-alpha-D-glucosamine 1-phosphate -> 2 H+ + N-acetyl-D-glucosamine 6-phosphate | cytoplasm | - | KLMA_80026 | -
Orotidine-5'-phosphate:diphosphate phospho-alpha-D-ribosyl-transferase | diphosphate + orotidine 5-(dihydrogen phosphate) -> PRPP + orotate | cytoplasm | - | KLMA_10587 | -
GTP:uridine 5'-phosphotransferase | GTP + uridine -> 2 H+ + GDP + UMP | cytoplasm | - | KLMA_50229 | -
GTP:uridine 5'-phosphotransferase | GTP + uridine -> 2 H+ + GDP + UMP | cytoplasm | - | KLMA_60464 | -
ITP:uridine 5'-phosphotransferase | ITP + uridine -> H+ + IDP + UMP | cytoplasm | - | KLMA_50229 | -
IDP phosphohydrolase | H2O + IDP -> H+ + phosphate + IMP | cytoplasm | - | KLMA_30281 | -
IDP phosphohydrolase | H2O + IDP -> H+ + phosphate + IMP | cytoplasm | - | KLMA_50381 | -
ITP:uridine 5'-phosphotransferase | ITP + uridine -> H+ + IDP + UMP | cytoplasm | - | KLMA_60464 | -
Uridine ribohydrolase | H2O + uridine -> D-ribose + uracil | cytoplasm | - | KLMA_10297 | -
2-deoxy-D-ribose 5-phosphate[c]+ADP[c]=>2-deoxy-D-ribose[c]+ATP[c] | H+ + ADP + 2-deoxy-D-ribose 5-phosphate -> ATP + 2-deoxy-D-ribose | cytoplasm | - | KLMA_10157 | -
L-Arabitol:NADP+ 1-oxidoreductase | H+ + NADPH + L-arabinose -> NADP(+) + L-arabinitol | cytoplasm | - | KLMA_30577 | -
L-Arabitol:NADP+ 1-oxidoreductase | H+ + NADPH + L-arabinose -> NADP(+) + L-arabinitol | cytoplasm | - | KLMA_40310 | -
Lactose galactohydrolase | H2O + lactose -> alpha-D-glucose + D-galactose | cytoplasm | - | KLMA_30009 | -
ATP:D-galactose 1-phosphotransferase | ATP + D-galactose -> H+ + ADP + alpha-D-galactose 1-phosphate | cytoplasm | - | KLMA_20333 | -
Raffinose fructohydrolase | H2O + raffinose -> D-fructose + melibiose | extracellular | - | KLMA_10518 | -
ATP:D-tagatose-6-phosphate 1-phosphotransferase | ATP + D-tagatose 6-phosphate -> H+ + ADP + D-tagatose 1,6-bisphosphate | cytoplasm | - | KLMA_60461 and KLMA_10341 | -
inulin uptake (kestose hydrolysis) | 2 H2O + inulin -> alpha-D-glucose + 2 beta-D-fructose | extracellular | - | KLMA_10518 | -
myo-Inositol:oxygen oxidoreductase | oxygen + myo-inositol -> H2O + D-glucuronate | cytoplasm | - | KLMA_20050 | -
cellobiose glucohydrolase | H2O + cellobiose -> 2 beta-D-glucose | cytoplasm | - | KLMA_30011 | -
cellobiose glucohydrolase | H2O + cellobiose -> 2 D-glucose | cytoplasm | - | KLMA_30011 | -
sucrose alpha-glucohydrolase | H2O + sucrose -> alpha-D-glucose + beta-D-fructose | extracellular | - | KLMA_10518 | -
ATP:D-fructose 6-phosphotransferase | ATP + beta-D-fructose -> H+ + ADP + beta-D-fructose 6-phosphate | cytoplasm | - | KLMA_60412 | -
ATP:D-glucosamine 6-phosphotransferase | H+ + ATP + D-glucosamine -> ADP + alpha-D-glucosamine 6-phosphate | cytoplasm | - | KLMA_60412 | -
hydrogen-peroxide:hydrogen-peroxide oxidoreductase | 2 hydrogen peroxide -> 2 H2O + oxygen | cytoplasm | - | KLMA_60401 | -
hydrogen-peroxide:hydrogen-peroxide oxidoreductase | 2 hydrogen peroxide -> 2 H2O + oxygen | cytoplasm | - | KLMA_50419 | -
isocitrate glyoxylate-lyase (succinate-forming) | isocitrate -> glyoxylate + succinate | cytoplasm | - | KLMA_70179 | -
2-Hydroxybutane-1,2,3-tricarboxylate hydro-lyase | 3 H+ + 2-methylcitrate -> H2O + (Z)-but-2-ene-1,2,3-tricarboxylate | mitochondrion | - | KLMA_70443 | -
D-myo-Inositol-1,3-bisphosphate 3-phosphohydrolase | H2O + D-myo-inositol 1,3-bisphosphate -> phosphate + 1D-myo-inositol 1-phosphate | cytoplasm | - | KLMA_30028 | -
D-myo-Inositol-1,3-bisphosphate 3-phosphohydrolase | H2O + D-myo-inositol 1,3-bisphosphate -> phosphate + 1D-myo-inositol 1-phosphate | cytoplasm | - | KLMA_70102 | -
ATP:1D-myo-inositol 1,3,4,5,6-pentakisphosphate 2-phosphotransferase | H+ + ADP + myo-inositol hexakisphosphate -> ATP + myo-inositol 1,3,4,5,6-pentakisphosphate | cytoplasm | - | KLMA_70370 | -
methanol:hydrogen-peroxide oxidoreductase | hydrogen peroxide + methanol -> 2 H2O + formaldehyde | cytoplasm | - | KLMA_60401 | -
methanol:hydrogen-peroxide oxidoreductase | hydrogen peroxide + methanol -> 2 H2O + formaldehyde | cytoplasm | - | KLMA_50419 | -
Butanoyl-CoA:oxygen 2-oxidoreductase | H+ + butanoyl-CoA + FAD -> crotonoyl-CoA + FADH2 | cytoplasm | - | KLMA_60029 | -
Butanoyl-CoA:oxygen 2-oxidoreductase | H+ + butanoyl-CoA + FAD -> crotonoyl-CoA + FADH2 | cytoplasm | - | KLMA_20263 | -
(2E)-octadecenoyl-[acp][m]+H+[m]+NADH[m]=>NAD[m]+octadecanoyl-[acp][m] | H+ + NADH + (2E)-octadecenoyl-[acp] -> NAD + octadecanoyl-[acp] | mitochondrion | - | KLMA_40526 | -
H2O[m]+octadecanoyl-[acp][m]=>ACP1[m]+stearate[m] | H2O + octadecanoyl-[acp] -> H+ + ACP1 + stearate | mitochondrion | - | KLMA_40526 | -
Stearoyl-CoA hydrolase | H+ + CoA + stearate -> H2O + stearoyl-CoA | mitochondrion | - | KLMA_60086 | -
steroyl-CoA,hydrogen-donor:oxygen oxidoreductase | 2 H+ + 2 ferrocytochrome b5 + oxygen + stearoyl-CoA -> 2 H2O + 2 ferricytochrome b5 + oleoyl-CoA | mitochondrion | - | KLMA_10244 | -
Oleoyl-CoA hydrolase | H2O + oleoyl-CoA -> H+ + CoA + oleate | mitochondrion | - | KLMA_60086 | -
Oleoyl-CoA hydrolase | H+ + CoA + oleate -> H2O + oleoyl-CoA | mitochondrion | - | KLMA_60086 | -
H+[m]+NADH[m]+oleoyl-CoA[m]+oxygen[m]<=>2 H2O[m]+linoleoyl-CoA[m]+NAD[m] | H+ + NADH + oxygen + oleoyl-CoA <-> 2 H2O + NAD + linoleoyl-CoA | mitochondrion | - | - | -
Linoleoyl-CoA hydrolase | H2O + linoleoyl-CoA -> H+ + CoA + linoleate | mitochondrion | - | KLMA_60086 | -
dihydroceramide[m]+2 ferrocytochrome b5[m]+2 H+[m]+oxygen[m]<=>2 ferricytochrome b5[m]+2 H2O[m]+N-acylsphingosine[m] | 2 H2O + 2 ferricytochrome b5 + N-acylsphingosine -> 2 H+ + 2 ferrocytochrome b5 + oxygen + dihydroceramide | mitochondrion | - | KLMA_40111 | -
dihydroceramide[m]+2 ferrocytochrome b5[m]+2 H+[m]+oxygen[m]<=>2 ferricytochrome b5[m]+2 H2O[m]+N-acylsphingosine[m] | 2 H+ + 2 ferrocytochrome b5 + oxygen + dihydroceramide -> 2 H2O + 2 ferricytochrome b5 + N-acylsphingosine | mitochondrion | - | KLMA_40111 | -
steroyl-CoA,hydrogen-donor:oxygen oxidoreductase | 2 H+ + 2 ferrocytochrome b5 + oxygen + stearoyl-CoA -> 2 H2O + 2 ferricytochrome b5 + oleoyl-CoA | mitochondrion | - | KLMA_30418 | -
Stearoyl-CoA hydrolase | H2O + stearoyl-CoA -> H+ + CoA + stearate | mitochondrion | - | KLMA_60086 | -
H2O[m]+hexadecenoyl-[acp][m]=>ACP1[m]+palmitoleate[m] | H2O + hexadecenoyl-[acp] -> H+ + ACP1 + palmitoleate | mitochondrion | - | KLMA_40526 | -
fecosterol[r]=>episterol[r] | fecosterol[endoplasmic reticulum] -> episterol[endoplasmic reticulum] | several | - | KLMA_60457 | -
episterol[r]+NADP(+)[r]=>5,7,24(28)-ergostatrienol[r]+H+[r]+NADPH[r] | NADP(+)[endoplasmic reticulum] + episterol[endoplasmic reticulum] -> H+[endoplasmic reticulum] + NADPH[endoplasmic reticulum] + 5,7,24(28)-ergostatrienol[endoplasmic reticulum] | several | - | KLMA_20308 | -
ergosterol:NADP+ D24(241)-oxidoreductase | ergosta-5,7,22,24(28)-tetraen-3beta-ol[endoplasmic reticulum] + H+[endoplasmic reticulum] + NADPH[endoplasmic reticulum] -> ergosterol[endoplasmic reticulum] + NADP(+)[endoplasmic reticulum] | several | - | KLMA_40436 | -
5,7,24(28)-ergostatrienol[r]+NADP(+)[r]=>ergosta-5,7,22,24(28)-tetraen-3beta-ol[r]+H+[r]+NADPH[r] | NADP(+)[endoplasmic reticulum] + 5,7,24(28)-ergostatrienol[endoplasmic reticulum] -> ergosta-5,7,22,24(28)-tetraen-3beta-ol[endoplasmic reticulum] + H+[endoplasmic reticulum] + NADPH[endoplasmic reticulum] | several | - | KLMA_60417 | -
17beta-Hydroxyandrostan-3-one:(acceptor) delta4-oxidoreductase | H+[endoplasmic reticulum] + NADPH[endoplasmic reticulum] + testosterone[endoplasmic reticulum] -> NADP(+)[endoplasmic reticulum] + dihydrotestosterone[endoplasmic reticulum] | several | - | KLMA_70185 | -
3-Oxo-5alpha-steroid:(acceptor) delta4-oxidoreductase | H+[endoplasmic reticulum] + NADPH[endoplasmic reticulum] + androstenedione[endoplasmic reticulum] -> NADP(+)[endoplasmic reticulum] + 5alpha-androstane-3,17-dione[endoplasmic reticulum] | several | - | KLMA_70185 | -
3alpha,7alpha-dihydroxy-5beta-cholestanate:CoA ligase (AMP-forming) | ATP + CoA + 3alpha,7alpha-dihydroxy-5beta-cholestanate -> AMP + diphosphate + (25R)-3alpha,7alpha-dihydroxy-5beta-cholestanoyl-CoA | cytoplasm | - | KLMA_50235 | -
Phospholipid:1,2-diacyl-sn-glycerol O-acyltransferase | 1,2-diacyl-sn-glycerol + phospholipid -> lysophospholipid + triglyceride | mitochondrion | - | KLMA_60455 | -
Phospholipid:1,2-diacyl-sn-glycerol O-acyltransferase | 1,2-diacyl-sn-glycerol[endoplasmic reticulum] + phospholipid[endoplasmic reticulum] -> lysophospholipid[endoplasmic reticulum] + triglyceride[endoplasmic reticulum] | several | - | KLMA_60455 | -
CTP:phosphatidate cytidyltransferase | H+ + CTP + phosphatidate -> CDP-diacylglycerol + diphosphate | mitochondrion | - | KLMA_60275 | -
CDP-diacylglycerol:sn-glycerol-3-phosphate 3-phosphatidyltransferase | CDP-diacylglycerol + glycerol 3-phosphate -> H+ + CMP + phosphatidylglycerophosphate | mitochondrion | - | KLMA_10439 | -
Phosphatidylglycerophosphate phosphohydrolase | H2O + phosphatidylglycerophosphate -> phosphate + phosphatidylglycerol | mitochondrion | - | KLMA_60091 | -
2 phosphatidylglycerol[m]<=>cardiolipin[m]+glycerol[m] | 2 phosphatidylglycerol -> cardiolipin + glycerol | mitochondrion | - | KLMA_60515 | -
2 phosphatidylglycerol[m]<=>cardiolipin[m]+glycerol[m] | cardiolipin + glycerol -> 2 phosphatidylglycerol | mitochondrion | - | KLMA_60515 | -
cardiolipin acylhydrolase | H2O + cardiolipin -> fatty acid + monolysocardiolipin | mitochondrion | - | KLMA_30089 | -
cardiolipin acylhydrolase | fatty acid + monolysocardiolipin -> H2O + cardiolipin | mitochondrion | - | KLMA_30089 | -
L-2-Lysophosphatidylethanolamine aldehydohydrolase | H2O + 2-acyl-sn-glycero-3-phosphoethanolamine -> fatty acid + sn-glycero-3-phosphoethanolamine | cytoplasm | - | KLMA_50177 | -
L-2-Lysophosphatidylethanolamine aldehydohydrolase | H2O + 2-acyl-sn-glycero-3-phosphoethanolamine -> fatty acid + sn-glycero-3-phosphoethanolamine | cytoplasm | - | KLMA_10260 | -
L-2-Lysophosphatidylethanolamine aldehydohydrolase | H2O + 2-acyl-sn-glycero-3-phosphoethanolamine -> fatty acid + sn-glycero-3-phosphoethanolamine | cytoplasm | - | KLMA_30152 | -
beta-D-Galactosyl-1,4-beta-D-glucosylceramide galactohydrolase | H2O + beta-D-galactosyl-(1->4)-beta-D-glucosyl-(1<->1)-ceramide -> D-galactose + beta-D-glucosyl-(1<->1)-ceramide | cytoplasm | - | KLMA_30009 | -
Sulfatide sulfohydrolase; | H2O + sulfatide -> H+ + sulphate + galactosylceramide | cytoplasm | - | KLMA_60006 | -
Sulfatide sulfohydrolase; | H2O + sulfatide -> H+ + sulphate + galactosylceramide | cytoplasm | - | KLMA_80180 | -
3-sn-phosphatidate phosphohydrolase | H2O + ceramide 1-phosphate -> phosphate + N-acylsphingosine | cytoplasm | - | KLMA_30412 | -
N-Acylsphingosine amidohydrolase | H2O + N-acylsphingosine -> fatty acid + sphingosine | cytoplasm | - | KLMA_10782 | -
ATP:sphingosine 1-phosphotransferase; | ATP + sphingosine -> H+ + ADP + sphingosine 1-phosphate | cytoplasm | - | KLMA_40194 | -
sphingosine-1-phosphate palmitaldehyde-lyase (phosphoethanolamine-forming) | H+ + sphingosine 1-phosphate -> O-phosphoethanolamine + hexadecenal | cytoplasm | - | KLMA_30426 | -
3-sn-phosphatidate phosphohydrolase | H2O + sphingosine 1-phosphate -> phosphate + sphingosine | cytoplasm | - | KLMA_30412 | -
3-sn-phosphatidate phosphohydrolase | H2O + sphingosine 1-phosphate -> phosphate + sphingosine | cytoplasm | - | KLMA_10078 | -
3-sn-phosphatidate phosphohydrolase | H2O + sphingosine 1-phosphate -> phosphate + sphingosine | cytoplasm | - | KLMA_20679 | -
3-sn-phosphatidate phosphohydrolase | H2O + ceramide 1-phosphate -> phosphate + N-acylsphingosine | cytoplasm | - | KLMA_10078 | -
3-sn-phosphatidate phosphohydrolase | H2O + ceramide 1-phosphate -> phosphate + N-acylsphingosine | cytoplasm | - | KLMA_20679 | -
H+[c]+NADPH[c]+trans-octadec-2-enoyl-CoA[c]=>NADP(+)[c]+stearoyl-CoA[c] | H+ + NADPH + trans-octadec-2-enoyl-CoA -> NADP(+) + stearoyl-CoA | cytoplasm | - | KLMA_10196 | -
ATP phosphohydrolase | ATP + H2O -> H+ + ADP + phosphate | cytoplasm | - | KLMA_30300 | -
ATP phosphohydrolase | ATP + H2O -> H+ + ADP + phosphate | cytoplasm | - | KLMA_20408 | -
ATP phosphohydrolase | ATP + H2O -> H+ + ADP + phosphate | cytoplasm | - | KLMA_60284 | -
ATP phosphohydrolase | ATP + H2O -> H+ + ADP + phosphate | cytoplasm | - | KLMA_10772 | -
ATP phosphohydrolase | ATP + H2O -> H+ + ADP + phosphate | cytoplasm | - | KLMA_50113 | -
ATP phosphohydrolase | ATP + H2O -> H+ + ADP + phosphate | cytoplasm | - | KLMA_50295 | -
ATP phosphohydrolase | ATP + H2O -> H+ + ADP + phosphate | cytoplasm | - | KLMA_50381 | -
ATP phosphohydrolase | H2O + ATP -> H+ + ADP + phosphate | mitochondrion | - | KLMA_10772 | -
ATP phosphohydrolase | H2O + ATP -> H+ + ADP + phosphate | mitochondrion | - | KLMA_50113 | -
ATP diphosphate-lyase (cyclizing; 3',5'-cyclic-AMP-forming) | ATP -> diphosphate + 3,5-cyclic AMP | cytoplasm | - | KLMA_30227 | -
adenosine 3',5'-phosphate 5'-nucleotidohydrolase | H2O + 3,5-cyclic AMP -> H+ + AMP | cytoplasm | - | KLMA_60406 | -
adenosine 3',5'-phosphate 5'-nucleotidohydrolase | H2O + 3,5-cyclic AMP -> H+ + AMP | cytoplasm | - | KLMA_30588 | -
ADP phosphohydrolase | ADP + H2O -> H+ + AMP + phosphate | cytoplasm | - | KLMA_50381 | -
ADP:ATP adenylyltransferase | H+ + ADP + ATP -> phosphate + P(1),P(4)-bis(5-adenosyl) tetraphosphate | cytoplasm | - | KLMA_10035 | -
ATP:AMP phosphotransferase | ATP + AMP -> 2 ADP | cytoplasm | - | KLMA_20165 | -
ATP:AMP phosphotransferase | ATP + AMP -> 2 ADP | cytoplasm | - | KLMA_30292 | -
AMP aminohydrolase | H+ + AMP + H2O -> ammonium + IMP | cytoplasm | - | KLMA_70014 | -
Adenosine 5'-monophosphate phosphohydrolase | AMP + H2O -> phosphate + adenosine | cytoplasm | - | KLMA_30643 | -
Adenosine 5'-monophosphate phosphohydrolase | AMP + H2O -> phosphate + adenosine | cytoplasm | - | KLMA_30679 | -
AMP:diphosphate phospho-D-ribosyltransferase | AMP + diphosphate -> PRPP + adenine | cytoplasm | - | KLMA_40587 | -
AMP:diphosphate phospho-D-ribosyltransferase | AMP + diphosphate -> PRPP + adenine | cytoplasm | - | KLMA_10294 | -
AMP:diphosphate phospho-D-ribosyltransferase | AMP + diphosphate -> PRPP + adenine | cytoplasm | - | KLMA_40502 | -
GDP phosphohydrolase | H2O + GDP -> H+ + phosphate + GMP | cytoplasm | - | KLMA_30281 | -
GDP phosphohydrolase | H2O + GDP -> H+ + phosphate + GMP | cytoplasm | - | KLMA_50381 | -
ATP:GDP phosphotransferase | H+ + ATP + GDP -> ADP + GTP | cytoplasm | - | KLMA_10663 | -
ATP:GDP phosphotransferase | ADP + GTP -> H+ + ATP + GDP | cytoplasm | - | KLMA_10663 | -
GTP phosphohydrolase | H2O + GTP -> 2 H+ + phosphate + GDP | cytoplasm | - | KLMA_20110 | -
GTP phosphohydrolase | H2O + GTP -> 2 H+ + phosphate + GDP | cytoplasm | - | KLMA_10794 | -
GTP phosphohydrolase | H2O + GTP -> 2 H+ + phosphate + GDP | cytoplasm | - | KLMA_30595 | -
GTP phosphohydrolase | H2O + GTP -> 2 H+ + phosphate + GDP | cytoplasm | - | KLMA_10222 | -
GTP phosphohydrolase | H2O + GTP -> 2 H+ + phosphate + GDP | cytoplasm | - | KLMA_20808 | -
GTP phosphohydrolase | H2O + GTP -> 2 H+ + phosphate + GDP | cytoplasm | - | KLMA_80208 | -
GTP phosphohydrolase | H2O + GTP -> 2 H+ + phosphate + GDP | cytoplasm | - | KLMA_40556 | -
GTP phosphohydrolase | H2O + GTP -> 2 H+ + phosphate + GDP | cytoplasm | - | KLMA_30071 | -
GTP phosphohydrolase | H2O + GTP -> 2 H+ + phosphate + GDP | cytoplasm | - | KLMA_50381 | -
GTP diphosphohydrolase (diphosphate-forming); | H2O + GTP -> 2 H+ + diphosphate + GMP | cytoplasm | - | KLMA_30281 | -
GTP diphosphohydrolase (diphosphate-forming); | H2O + GTP -> 2 H+ + diphosphate + GMP | cytoplasm | - | KLMA_30042 | -
GTP diphosphohydrolase (diphosphate-forming); | H2O + GTP -> 2 H+ + diphosphate + GMP | cytoplasm | - | KLMA_50381 | -
GTP diphosphate-lyase (cyclizing; 3',5'-cyclic-GMP-forming) | GTP -> H+ + diphosphate + 3,5-cyclic GMP | cytoplasm | - | KLMA_30227 | -
Guanosine 3',5'-cyclic phosphate 5'-nucleotidohydrolase | H2O + 3,5-cyclic GMP -> H+ + GMP | cytoplasm | - | KLMA_60406 | -
Guanosine 3',5'-cyclic phosphate 5'-nucleotidohydrolase | H2O + 3,5-cyclic GMP -> H+ + GMP | cytoplasm | - | KLMA_30588 | -
ITP phosphohydrolase | H2O + ITP -> H+ + phosphate + IDP | cytoplasm | - | KLMA_50381 | -
Inosine 5'-triphosphate pyrophosphohydrolase | H2O + ITP -> H+ + diphosphate + IMP | cytoplasm | - | KLMA_30281 | -
Inosine 5'-triphosphate pyrophosphohydrolase | H2O + ITP -> H+ + diphosphate + IMP | cytoplasm | - | KLMA_30042 | -
Inosine 5'-triphosphate pyrophosphohydrolase | H2O + ITP -> H+ + diphosphate + IMP | cytoplasm | - | KLMA_50381 | -
Urate:oxygen oxidoreductase | H2O + oxygen + urate -> hydrogen peroxide + 5-hydroxyisourate | cytoplasm | - | KLMA_20057 | -
5-hydroxyisourate amidohydrolase | H2O + 5-hydroxyisourate -> 5-hydroxy-2-oxo-4-ureido-2,5-dihydro-1H-imidazole-5-carboxylate | cytoplasm | - | KLMA_60206 | -
5-hydroxyisourate amidohydrolase | 5-hydroxy-2-oxo-4-ureido-2,5-dihydro-1H-imidazole-5-carboxylate -> H2O + 5-hydroxyisourate | cytoplasm | - | KLMA_60206 | -
XTP pyrophosphohydrolase | H2O + XTP -> H+ + diphosphate + xanthosine-5-phosphate | cytoplasm | - | KLMA_30281 | -
XTP pyrophosphohydrolase | H2O + XTP -> H+ + diphosphate + xanthosine-5-phosphate | cytoplasm | - | KLMA_30042 | -
XTP pyrophosphohydrolase | H2O + XTP -> H+ + diphosphate + xanthosine-5-phosphate | cytoplasm | - | KLMA_50381 | -
guanosine 3'-diphosphate 5'-triphosphate 5'-phosphohydrolase | H2O + guanosine 3-diphosphate 5-triphosphate -> H+ + phosphate + guanosine 3,5-bis(diphosphate) | cytoplasm | - | KLMA_40488 | -
2'-Deoxyinosine-5'-triphosphate pyrophosphohydrolase | H2O + dITP -> H+ + diphosphate + 2'-deoxyinosine 5-phosphate | cytoplasm | - | KLMA_30281 | -
2'-Deoxyinosine-5'-triphosphate pyrophosphohydrolase | H2O + dITP -> H+ + diphosphate + 2'-deoxyinosine 5-phosphate | cytoplasm | - | KLMA_30042 | -
2'-Deoxyinosine-5'-triphosphate pyrophosphohydrolase | H2O + dITP -> H+ + diphosphate + 2'-deoxyinosine 5-phosphate | cytoplasm | - | KLMA_50381 | -
5,6-Dihydrothymine amidohydrolase | H2O + 5,6-dihydrothymine -> 3-ureidoisobutyrate | cytoplasm | - | KLMA_60002 | -
5,6-Dihydrouracil amidohydrolase | H2O + 5,6-dihydrouracil -> 3-ureidopropionate | cytoplasm | - | KLMA_60002 | -
UDP phosphohydrolase | H2O + UDP -> H+ + phosphate + UMP | cytoplasm | - | KLMA_30281 | -
UDP phosphohydrolase | H2O + UDP -> H+ + phosphate + UMP | cytoplasm | - | KLMA_50381 | -
ATP:UDP phosphotransferase | ATP + UDP -> ADP + UTP | cytoplasm | - | KLMA_10663 | -
ATP:UDP phosphotransferase | ATP + UDP -> ADP + UTP | mitochondrion | - | KLMA_10663 | -
ATP:UDP phosphotransferase | ADP + UTP -> ATP + UDP | mitochondrion | - | KLMA_10663 | -
ATP:UMP phosphotransferase | ATP + UMP -> ADP + UDP | mitochondrion | - | KLMA_40365 | -
Cytidine-5'-monophosphate phosphohydrolase | H2O + CMP -> phosphate + cytidine | cytoplasm | - | KLMA_30643 | -
ATP:cytidine 5'-phosphotransferase | ATP + cytidine -> H+ + ADP + CMP | cytoplasm | - | KLMA_50229 | -
ATP:cytidine 5'-phosphotransferase | ATP + cytidine -> H+ + ADP + CMP | cytoplasm | - | KLMA_60464 | -
GTP:cytidine 5'-phosphotransferase | GTP + cytidine -> 2 H+ + GDP + CMP | cytoplasm | - | KLMA_50229 | -
GTP:cytidine 5'-phosphotransferase | GTP + cytidine -> 2 H+ + GDP + CMP | cytoplasm | - | KLMA_60464 | -
ITP:cytidine 5'-phosphotransferase | ITP + cytidine -> H+ + CMP + IDP | cytoplasm | - | KLMA_50229 | -
ITP:cytidine 5'-phosphotransferase | ITP + cytidine -> H+ + CMP + IDP | cytoplasm | - | KLMA_60464 | -
Cytidine aminohydrolase | H+ + H2O + cytidine -> ammonium + uridine | cytoplasm | - | KLMA_50565 | -
Cytidine-5'-monophosphate phosphohydrolase | H2O + CMP -> phosphate + cytidine | cytoplasm | - | KLMA_30679 | -
Cytosine aminohydrolase | H+ + H2O + cytosine -> ammonium + uracil | cytoplasm | - | KLMA_80334 | -
NADPH:oxidized-thioredoxin oxidoreductase | H+ + NADPH + TRX1 disulphide -> NADP(+) + TRX1 | mitochondrion | - | KLMA_20243 and KLMA_10787 | -
ATP:dTDP phosphotransferase | H+ + ATP + dTDP -> ADP + dTTP | mitochondrion | - | KLMA_10663 | -
Succinate-semialdehyde:NAD+ oxidoreductase | H2O + NAD + succinic semialdehyde -> 2 H+ + NADH + succinate | mitochondrion | - | KLMA_30136 | -
Succinate-semialdehyde:NAD+ oxidoreductase | H2O + NAD + succinic semialdehyde -> 2 H+ + NADH + succinate | mitochondrion | - | KLMA_60125 | -
dihydrolipoylprotein:NAD+ oxidoreductase | NAD + dihydrolipoylprotein -> H+ + NADH + lipoylprotein | mitochondrion | - | KLMA_60420 | -
L-threonine ammonia-lyase (2-oxobutanoate-forming) | L-threonine -> ammonium + 2-oxobutanoate | mitochondrion | - | KLMA_50297 | -
(2R,3S)-3-methylmalate:NAD+ oxidoreductase | CO2 + NADH + 2-oxobutanoate -> NAD + D-erythro-3-methylmalate | mitochondrion | - | KLMA_20483 | -
L-Cystine L-Cysteine-lyase (deaminating) | H2O + L-cystine -> pyruvate + ammonium + thiocysteine | cytoplasm | - | KLMA_20354 | -
L-Cystine L-Cysteine-lyase (deaminating) | H2O + L-cystine -> pyruvate + ammonium + thiocysteine | cytoplasm | - | KLMA_80406 | -
L-Cystine L-Cysteine-lyase (deaminating) | H2O + L-cystine -> pyruvate + ammonium + thiocysteine | cytoplasm | - | KLMA_30325 | -
Agmatine amidinohydrolase | 2 H+ + H2O + agmatine -> urea + putrescine | cytoplasm | - | KLMA_40359 | -
Agmatine amidinohydrolase | 2 H+ + H2O + agmatine -> urea + putrescine | cytoplasm | - | KLMA_60553 | -
D-Proline:oxygen oxidoreductase | oxygen + D-proline -> hydrogen peroxide + 1-pyrroline-2-carboxylate | cytoplasm | - | KLMA_10437 | -
D-Proline:oxygen oxidoreductase | oxygen + D-proline -> hydrogen peroxide + 1-pyrroline-2-carboxylate | cytoplasm | - | KLMA_20774 | -
D-Proline:oxygen oxidoreductase | oxygen + D-proline -> hydrogen peroxide + 1-pyrroline-2-carboxylate | cytoplasm | - | KLMA_30640 | -
4-Guanidinobutanamide amidohydrolase | H2O + 4-guanidinobutanamide -> ammonium + 4-guanidinobutanoic acid | cytoplasm | - | KLMA_50328 | -